One subsystem of Gut microbiome atlas model msp_0977, a genome-scale metabolic model of Flavonifractor sp. 2789STDY5834895 & sp. 2789STDY5834937 /  [Clostridium] sp. 2789STDY5608878 (metagenomic species pangenome msp_0977): 145 reactions.
The model file names no subsystems; reactions are grouped by the subsystem or pathway that their identifiers have in BiGG, VMH, KEGG or MetaCyc, so a group may be only a fragment of its pathway.

1. cytochrome-c reductase (ubiquinol8: 4 protons translocated), EC 1.10.2.2
   2 H+ [cytosol] + 2 Cytochrome c3+ [cytosol] + Ubiquinol-8 [cytosol] → 2 Cytochrome c2+ [cytosol] + Ubiquinone-8 [cytosol] + 4 H+ [extracellularC]

2. t_Cl
   Cl- [boundary] ⇌ Cl- [cytosol]

3. t_Sulfate
   Sulfate [boundary] ⇌ Sulfate [cytosol]

4. t_Cu2+
   Cu2+ [boundary] ⇌ Cu2+ [cytosol]

5. t_Mg
   Mg [boundary] ⇌ Mg [cytosol]

6. t_Ca2+
   Ca2+ [boundary] ⇌ Ca2+ [cytosol]

7. t_NH3
   NH3 [boundary] ⇌ NH3 [cytosol]

8. t_H2O
   H2O [boundary] ⇌ H2O [cytosol]

9. t_Biomass
   Biomass [boundary] ⇌ Biomass [cytosol]

10. t_Butyrate
   Butyrate [boundary] ⇌ Butyrate [cytosol]

11. t_D-Lactate
   D-Lactate [boundary] ⇌ D-Lactate [cytosol]

12. t_Ethanol
   Ethanol [boundary] ⇌ Ethanol [cytosol]

13. t_Formate
   Formate [boundary] ⇌ Formate [cytosol]

14. t_H2
   H2 [boundary] ⇌ H2 [cytosol]

15. t_L-Lactate
   L-Lactate [boundary] ⇌ L-Lactate [cytosol]

16. t_Nitrite
   Nitrite [boundary] ⇌ Nitrite [cytosol]

17. t_Phosphate
   Phosphate [boundary] ⇌ Phosphate [cytosol]

18. t_Propionate
   Propionate [boundary] ⇌ Propionate [cytosol]

19. t_O2
   O2 [boundary] ⇌ O2 [cytosol]

20. t_D-Glucose
   D-Glucose [boundary] ⇌ D-Glucose [cytosol]

21. t_CO2
   CO2 [boundary] ⇌ CO2 [cytosol]

22. t_Acetate
   Acetate [boundary] ⇌ Acetate [cytosol]

23. t_Succinate
   Succinate [boundary] ⇌ Succinate [cytosol]

24. t_H2S
   H2S [boundary] ⇌ H2S [cytosol]

25. t_Fe2
   Fe2+ [boundary] ⇌ Fe2+ [cytosol]

26. t_fe3
   fe3 [boundary] ⇌ fe3 [cytosol]

27. t_Acetaldehyde
   Acetaldehyde [boundary] ⇌ Acetaldehyde [cytosol]

28. t_Adenosine
   Adenosine [boundary] ⇌ Adenosine [cytosol]

29. t_Allantoin
   Allantoin [boundary] ⇌ Allantoin [cytosol]

30. t_AMP
   AMP [boundary] ⇌ AMP [cytosol]

31. t_Amylotriose
   Amylotriose [boundary] ⇌ Amylotriose [cytosol]

32. t_BIOT
   BIOT [boundary] ⇌ BIOT [cytosol]

33. t_Choline
   Choline [boundary] ⇌ Choline [cytosol]

34. t_Cytidine
   Cytidine [boundary] ⇌ Cytidine [cytosol]

35. t_DAlanine
   D-Alanine [boundary] ⇌ D-Alanine [cytosol]

36. t_Deoxyadenosine
   Deoxyadenosine [boundary] ⇌ Deoxyadenosine [cytosol]

37. t_Deoxycytidine
   Deoxycytidine [boundary] ⇌ Deoxycytidine [cytosol]

38. t_Deoxyguanosine
   Deoxyguanosine [boundary] ⇌ Deoxyguanosine [cytosol]

39. t_Deoxyinosine
   Deoxyinosine [boundary] ⇌ Deoxyinosine [cytosol]

40. t_Deoxyuridine
   Deoxyuridine [boundary] ⇌ Deoxyuridine [cytosol]

41. t_DRibose
   D-Ribose [boundary] ⇌ D-Ribose [cytosol]

42. t_DSerine
   D-Serine [boundary] ⇌ D-Serine [cytosol]

43. t_Glycerol
   Glycerol [boundary] ⇌ Glycerol [cytosol]

44. t_GSH
   GSH [boundary] ⇌ GSH [cytosol]

45. t_Guanine
   Guanine [boundary] ⇌ Guanine [cytosol]

46. t_H2S2O3
   H2S2O3 [boundary] ⇌ H2S2O3 [cytosol]

47. t_Heme
   Heme [boundary] ⇌ Heme [cytosol]

48. t_Homocysteine
   Homocysteine [boundary] ⇌ Homocysteine [cytosol]

49. t_HYXN
   HYXN [boundary] ⇌ HYXN [cytosol]

50. t_Inosine
   Inosine [boundary] ⇌ Inosine [cytosol]

51. t_LACT
   LACT [boundary] ⇌ LACT [cytosol]

52. t_LAlanine
   L-Alanine [boundary] ⇌ L-Alanine [cytosol]

53. t_LArginine
   L-Arginine [boundary] ⇌ L-Arginine [cytosol]

54. t_LAsparagine
   L-Asparagine [boundary] ⇌ L-Asparagine [cytosol]

55. t_LAspartate
   L-Aspartate [boundary] ⇌ L-Aspartate [cytosol]

56. t_LCysteine
   L-Cysteine [boundary] ⇌ L-Cysteine [cytosol]

57. t_LGlutamate
   L-Glutamate [boundary] ⇌ L-Glutamate [cytosol]

58. t_LGlutamine
   L-Glutamine [boundary] ⇌ L-Glutamine [cytosol]

59. t_LHistidine
   L-Histidine [boundary] ⇌ L-Histidine [cytosol]

60. t_LInositol
   L-Inositol [boundary] ⇌ L-Inositol [cytosol]

61. t_LIsoleucine
   L-Isoleucine [boundary] ⇌ L-Isoleucine [cytosol]

62. t_LLeucine
   L-Leucine [boundary] ⇌ L-Leucine [cytosol]

63. t_LLysine
   L-Lysine [boundary] ⇌ L-Lysine [cytosol]

64. t_LMethionine
   L-Methionine [boundary] ⇌ L-Methionine [cytosol]

65. t_LPhenylalanine
   L-Phenylalanine [boundary] ⇌ L-Phenylalanine [cytosol]

66. t_LThreonine
   L-Threonine [boundary] ⇌ L-Threonine [cytosol]

67. t_LTryptophan
   L-Tryptophan [boundary] ⇌ L-Tryptophan [cytosol]

68. t_LTyrosine
   L-Tyrosine [boundary] ⇌ L-Tyrosine [cytosol]

69. t_LValine
   L-Valine [boundary] ⇌ L-Valine [cytosol]

70. t_Maltose
   Maltose [boundary] ⇌ Maltose [cytosol]

71. t_Niacin
   Niacin [boundary] ⇌ Niacin [cytosol]

72. t_Ornithine
   Ornithine [boundary] ⇌ Ornithine [cytosol]

73. t_PPi
   PPi [boundary] ⇌ PPi [cytosol]

74. t_Pyridoxol
   Pyridoxol [boundary] ⇌ Pyridoxol [cytosol]

75. t_XAN
   XAN [boundary] ⇌ XAN [cytosol]

76. t_5Deoxyadenosine
   5'-Deoxyadenosine [boundary] ⇌ 5'-Deoxyadenosine [cytosol]

77. t_Acetoacetate
   Acetoacetate [boundary] ⇌ Acetoacetate [cytosol]

78. t_Calomide
   Calomide [boundary] ⇌ Calomide [cytosol]

79. t_Cbl
   Cbl [boundary] ⇌ Cbl [cytosol]

80. t_CysGly
   Cys-Gly [boundary] ⇌ Cys-Gly [cytosol]

81. t_Glycine
   Glycine [boundary] ⇌ Glycine [cytosol]

82. t_LProline
   L-Proline [boundary] ⇌ L-Proline [cytosol]

83. t_Maltohexaose
   Maltohexaose [boundary] ⇌ Maltohexaose [cytosol]

84. t_Methanol
   Methanol [boundary] ⇌ Methanol [cytosol]

85. t_NAcetylDglucosamine
   N-Acetyl-D-glucosamine [boundary] ⇌ N-Acetyl-D-glucosamine [cytosol]

86. t_PM
   PM [boundary] ⇌ PM [cytosol]

87. t_Putrescine
   Putrescine [boundary] ⇌ Putrescine [cytosol]

88. t_Pyridoxal
   Pyridoxal [boundary] ⇌ Pyridoxal [cytosol]

89. t_Riboflavin
   Riboflavin [boundary] ⇌ Riboflavin [cytosol]

90. t_Sorbitol
   Sorbitol [boundary] ⇌ Sorbitol [cytosol]

91. t_Spermidine
   Spermidine [boundary] ⇌ Spermidine [cytosol]

92. t_Sucrose
   Sucrose [boundary] ⇌ Sucrose [cytosol]

93. t_Taurine
   Taurine [boundary] ⇌ Taurine [cytosol]

94. t_Thiamin
   Thiamin [boundary] ⇌ Thiamin [cytosol]

95. t_Thyminose
   Thyminose [boundary] ⇌ Thyminose [cytosol]

96. t_Uracil
   Uracil [boundary] ⇌ Uracil [cytosol]

97. t_Uridine
   Uridine [boundary] ⇌ Uridine [cytosol]

98. t_Mn2+
   Mn2+ [boundary] ⇌ Mn2+ [cytosol]

99. t_Formaldehyde
   Formaldehyde [boundary] ⇌ Formaldehyde [cytosol]

100. t_Fumarate
   Fumarate [boundary] ⇌ Fumarate [cytosol]

101. t_Adenine
   Adenine [boundary] ⇌ Adenine [cytosol]

102. t_Nicotinamide
   Nicotinamide [boundary] ⇌ Nicotinamide [cytosol]

103. t_Co2+
   Co2+ [boundary] ⇌ Co2+ [cytosol]

104. t_D-Glutamate
   D-Glutamate [boundary] ⇌ D-Glutamate [cytosol]

105. t_Chorismate
   Chorismate [boundary] ⇌ Chorismate [cytosol]

106. t_Folate
   Folate [boundary] ⇌ Folate [cytosol]

107. t_N-Acetyl-D-mannosamine
   N-Acetyl-D-mannosamine [boundary] ⇌ N-Acetyl-D-mannosamine [cytosol]

108. t_Siroheme
   Siroheme [boundary] ⇌ Siroheme [cytosol]

109. t_Menaquinone 7
   Menaquinone 7 [boundary] ⇌ Menaquinone 7 [cytosol]

110. NADH dehydrogenase (menaquinone-7 & 4 protons), EC 1.6.5.3
   NADH [cytosol] + 5 H+ [cytosol] + Menaquinone 7 [cytosol] → NAD [cytosol] + mql7 [cytosol] + 4 H+ [extracellularC]

111. cytochrome-c reductase (menaquinol 7: 3 protons), EC 1.10.2.2
   H+ [cytosol] + 2 Cytochrome c3+ [cytosol] + mql7 [cytosol] → 2 Cytochrome c2+ [cytosol] + Menaquinone 7 [cytosol] + 3 H+ [extracellularC]

112. NADH dehydrogenase (Menaquinone 7 & 2 protons)
   NADH [cytosol] + 3 H+ [cytosol] + Menaquinone 7 [cytosol] → NAD [cytosol] + mql7 [cytosol] + 2 H+ [extracellularC]

113. t_2-Demethylmenaquinone 8
   2-Demethylmenaquinone 8 [boundary] ⇌ 2-Demethylmenaquinone 8 [cytosol]

114. NADH dehydrogenase (demethylmenaquinone-8 & 3 protons) (periplasm), EC 1.6.5.3
   NADH [cytosol] + 2-Demethylmenaquinone 8 [cytosol] + H+ [extracellularC] → NAD [cytosol] + 2-Demethylmenaquinol 8 [cytosol]

115. NADH dehydrogenase (demethylmenaquinone-8 & 2.8 protons), EC 1.6.5.3
   NADH [cytosol] + 3.8 H+ [cytosol] + 2-Demethylmenaquinone 8 [cytosol] → NAD [cytosol] + 2-Demethylmenaquinol 8 [cytosol] + 2.8 H+ [extracellularC]

116. t_Menaquinone 8
   Menaquinone 8 [boundary] ⇌ Menaquinone 8 [cytosol]

117. NADH dehydrogenase (menaquinone-8 & 3 protons) (periplasm), EC 1.6.5.3
   NADH [cytosol] + 4 H+ [cytosol] + Menaquinone 8 [cytosol] → NAD [cytosol] + Menaquinol 8 [cytosol] + 3 H+ [extracellularC]

118. NADH dehydrogenase (menaquinone-8 & 2 protons), EC 1.6.5.3
   NADH [cytosol] + 3 H+ [cytosol] + Menaquinone 8 [cytosol] → NAD [cytosol] + Menaquinol 8 [cytosol] + 2 H+ [extracellularC]

119. t_Ubiquinone-8
   Ubiquinone-8 [boundary] ⇌ Ubiquinone-8 [cytosol]

120. t_2-Oxobutyrate
   2-Oxobutyrate [boundary] ⇌ 2-Oxobutyrate [cytosol]

121. t_3MOP
   3MOP [boundary] ⇌ 3MOP [cytosol]

122. t_Neu5Ac
   Neu5Ac [boundary] ⇌ Neu5Ac [cytosol]

123. t_Glycerol-3-phosphate
   Glycerol-3-phosphate [boundary] ⇌ Glycerol-3-phosphate [cytosol]

124. t_H+
   H+ [boundary] ⇌ H+ [cytosol]

125. t_Nicotinamide ribonucleotide
   Nicotinamide ribonucleotide [boundary] ⇌ Nicotinamide ribonucleotide [cytosol]

126. t_PAN
   PAN [boundary] ⇌ PAN [cytosol]

127. t_Pyridoxal phosphate
   Pyridoxal phosphate [boundary] ⇌ Pyridoxal phosphate [cytosol]

128. t_Zn2+
   Zn2+ [boundary] ⇌ Zn2+ [cytosol]

129. t_1,2-Diacyl-sn-glycerol dioctadecanoyl
   1,2-Diacyl-sn-glycerol dioctadecanoyl [boundary] ⇌ 1,2-Diacyl-sn-glycerol dioctadecanoyl [cytosol]

130. t_meso-2,6-Diaminopimelate
   meso-2,6-Diaminopimelate [boundary] ⇌ meso-2,6-Diaminopimelate [cytosol]

131. t_L-Serine
   L-Serine [boundary] ⇌ L-Serine [cytosol]

132. t_D-Fructose
   D-Fructose [boundary] ⇌ D-Fructose [cytosol]

133. t_beta D-Galactose
   beta D-Galactose [boundary] ⇌ beta D-Galactose [cytosol]

134. t_Starch
   Starch [boundary] ⇌ Starch [cytosol]

135. t_octanoate
   octanoate [boundary] ⇌ octanoate [cytosol]

136. t_Amylose
   Amylose [boundary] ⇌ Amylose [cytosol]

137. t_Isovaleric_acid
   Isovaleric acid [boundary] ⇌ Isovaleric acid [cytosol]

138. t_H2O2
   H2O2 [boundary] ⇌ H2O2 [cytosol]

139. NADH dehydrogenase (ubiquinone-8 & 3 protons) (periplasm), EC 1.6.5.3
   NADH [cytosol] + 4 H+ [cytosol] + Ubiquinone-8 [cytosol] → NAD [cytosol] + Ubiquinol-8 [cytosol] + 3 H+ [extracellularC]

140. NADH:ubiquinone oxidoreductase, EC 1.6.5.3, 1.6.99.3
   QH2 [cytosol] → Q [cytosol] + 2 H+ [extracellularC]

141. NADH dehydrogenase (ubiquinone-8 & 4 protons), EC 1.6.5.3
   NADH [cytosol] + 5 H+ [cytosol] + Ubiquinone-8 [cytosol] → NAD [cytosol] + Ubiquinol-8 [cytosol] + 4 H+ [extracellularC]

142. NADH dehydrogenase (methylmenaquinone-7 & 4 protons), EC 1.6.5.3
   NADH [cytosol] + 5 H+ [cytosol] + methylmenaquinone 7 [cytosol] → NAD [cytosol] + methymenaquinol 7 [cytosol] + 4 H+ [extracellularC]

143. NADH dehydrogenase (ubiquinone-8 & 3.5 protons), EC 1.6.5.3
   NADH [cytosol] + 4.5 H+ [cytosol] + Ubiquinone-8 [cytosol] → NAD [cytosol] + Ubiquinol-8 [cytosol] + 3.5 H+ [extracellularC]

144. t_Sulfite
   Sulfite [boundary] ⇌ Sulfite [cytosol]

145. ubiquinol-6 cytochrome c reductase
   1.5 H+ [cytosol] + 2 Cytochrome c3+ [cytosol] + Ubiquinol-6 [cytosol] → 2 Cytochrome c2+ [cytosol] + Ubiquinone-6 [cytosol] + 3.5 H+ [extracellularC]

Subsystem: Transport